Path2Models BMID000000142197: Galactose metabolism
Organism: Helicobacter pylori OK113
5 reactions and 4 genes.
The model assigns no subsystems; reactions are grouped by the KEGG pathway of their KEGG reaction, so a group may be only a fragment of its pathway. Arrows are two-way because the pipeline did not curate directions.

1. alpha-D-Glucose 1-phosphate 1,6-phosphomutase, EC 5.4.2.10, 5.4.2.2, 5.4.2.5, 5.4.2.6, 5.4.2.8
   alpha-D-glucose 6-phosphate(2-) <=> alpha-D-glucose 1-phosphate(2-)  (intracellular)
   Genes: HPOK113_1230

2. UTP:alpha-D-glucose-1-phosphate uridylyltransferase, EC 2.7.7.9
   H(+) + diphosphate(3-) + UDP-D-glucose(2-) <=> H(+) + UTP (3-) + alpha-D-glucose 1-phosphate(2-)  (intracellular)
   Genes: HPOK113_0660

3. ATP:alpha-D-glucose 6-phosphotransferase, EC 2.7.1.1, 2.7.1.2
   H(+) + alpha-D-glucose 6-phosphate(2-) + ADP <=> ATP + alpha-D-glucose  (intracellular)
   Genes: HPOK113_1063

4. alpha-D-Glucose 6-phosphate phosphohydrolase, EC 3.1.3.9
   H2O + alpha-D-glucose 6-phosphate(2-) <=> phosphate + alpha-D-glucose  (intracellular)
   Genes: HPOK113_1063

5. UDP-glucose 4-epimerase, EC 5.1.3.2
   UDP-D-glucose(2-) <=> UDP-alpha-D-galactose  (intracellular)
   Genes: HPOK113_1055